Exchange and demand reactions in Faecalibacterium prausnitzii 9 (metagenomic species pangenome msp_0457)
Subsystem of Gut microbiome atlas model msp_0457, a genome-scale metabolic model of Faecalibacterium prausnitzii 9 (metagenomic species pangenome msp_0457). It holds 140 reactions.

Boundary reactions, boundary, both ways: Cl-; Cu2+; Mg; Ca2+; H2O; H2; Fe2+; fe3; L-Alanine; L-Arginine; L-Asparagine; L-Aspartate; L-Cysteine; L-Glutamate; L-Glutamine; L-Histidine; L-Isoleucine; L-Leucine; L-Lysine; L-Methionine; L-Phenylalanine; L-Threonine; L-Tryptophan; L-Tyrosine; L-Valine; Glycine; L-Proline; Mn2+; Co2+; Folate; H+; Zn2+; L-Serine.

Boundary reactions, boundary, enters the system: Sulfate; Nitrite; Phosphate; D-Glucose; Adenosine; AMP; Deoxyadenosine; Deoxycytidine; D-Ribose; Heme; HYXN; Inosine; LACT; L-Arabinose; Maltose; Niacin; Pyridoxal; Riboflavin; Sucrose; Thymidine; Thyminose; Uracil; Uridine; PAN; D-Fructose; D-Mannose; beta D-Galactose; Starch; Melibiose.

Boundary reactions, boundary, leaves the system: NH3; Biomass; Butyrate; D-Lactate; Ethanol; Formate; Propionate; CO2; Acetate; Succinate; H2S; Acetaldehyde; Choline; Acetoacetate; Formaldehyde; Fumarate; indol; Isovaleric acid.

Boundary reactions, boundary, closed by default: O2; Amylotriose; BIOT; Cytidine; Cytosine; D-Alanine; Deoxyguanosine; Deoxyinosine; Deoxyuridine; D-Serine; Glycerol; GSH; Guanine; Homocysteine; L-Inositol; Ornithine; PPi; XAN; 5'-Deoxyadenosine; BET; Calomide; Carnosine; Cbl; Citrate; Cys-Gly; Glycolaldehyde; Maltohexaose; Methanol; N-Acetyl-D-glucosamine; PM; Putrescine; Salicin; Sorbitol; Spermidine; Taurine; Thiamin; TRHL; Ursin; Oxidized glutathione; Adenine; Nicotinamide; 4-Hydroxybenzoate; D-Glutamate; N-Acetyl-D-mannosamine; Siroheme; Menaquinone 7; 2-Demethylmenaquinone 8; Menaquinone 8; Ubiquinone-8; Neu5Ac; Nicotinamide ribonucleotide; 1,2-Diacyl-sn-glycerol dioctadecanoyl; Cholesterol; Oxalate; L-Fucose; Arabinan; Amylose; Melitose; H2O2; Sulfite.